Cardiolipin Biosynthesis CL(14:1(11Z)/14:1(11Z)/14:1(11Z)/18:1(9Z)) (PW009325)

Organism: Saccharomyces cerevisiae S288C
Source: YMDB

Proteins
Probable 1-acyl-sn-glycerol-3-phosphate acyltransferase (SLC1, YDL052C, P33333); Glycerol-3-phosphate O-acyltransferase 1 (GPT1, YBL011W, P32784); Glycerol-3-phosphate O-acyltransferase 2 (GPT2, YKR067W, P36148); Lysophospholipid acyltransferase (ALE1, YOR175C, Q08548); CDP-diacylglycerol--glycerol-3-phosphate 3-phosphatidyltransferase (PGS1, YCL004W, P25578); Phosphatidate cytidylyltransferase (CDS1, YBR029C, P38221); Cardiolipin synthase (CRD1, YDL142C, Q07560); Lipase 5 (TGL5, YOR081C, Q12043); Lipase 4 (TGL4, YKR089C, P36165); Phosphatidylglycerophosphatase GEP4, mitochondrial (GEP4, YHR100C, P38812); Taz1p (N1NWI7); Cld1p (N1P9W4); Mitochondrial distribution and morphology protein 35 (MDM35, YKL053C-A, O60200); Mitochondrial distribution and morphology protein 10 (MDM10, YAL010C, P18409); Maintenance of mitochondrial morphology protein 1 (MMM1, YLL006W, P41800); Mitochondrial distribution and morphology protein 34 (MDM34, YGL219C, P53083); Phosphatidate cytidylyltransferase, mitochondrial (TAM41, YGR046W, P53230); Protein UPS1, mitochondrial (UPS1, YLR193C, Q05776); Lysophosphatidic acid:oleoyl-CoA acyltransferase 1 (LOA1, YPR139C, Q06508); Mitochondrial distribution and morphology protein 12 (MDM12, YOL009C, Q92328)

Metabolites
Coenzyme A; Glycerol 3-phosphate; Pyrophosphate; LPA(16:0/0:0); Cytidine triphosphate; Palmityl-CoA; Dihydroxyacetone phosphate; Cytidine monophosphate; NADPH; NADP; hexadec-2-enoyl-CoA; palmitoyl-CoA; hydron; water; phosphate; PA(16:0/16:1(9Z)); CL(14:1(11Z)/14:1(11Z)/14:1(11Z)/18:1(9Z)); 1-MLCL(0:0/16:0/16:0/16:0); 2-MLCL(16:0/16:0/16:0/0:0); CDP-DG(14:1(11Z)/14:1(11Z)); CDP-DG(14:1(11Z)/18:1(9Z)); PA(14:1(11Z)/14:1(11Z)); PGP(16:0/16:0); PG(16:0/16:0); Glycerone phosphate

Reactions of these enzymes among the pathway's metabolites
1. PA(14:1(11Z)/14:1(11Z)) + Hydrogen Ion + Cytidine triphosphate => Pyrophosphate + CDP-DG(14:1(11Z)/14:1(11Z)); enzyme: Phosphatidate cytidylyltransferase (CDS1), Phosphatidate cytidylyltransferase, mitochondrial (TAM41)
2. CDP-DG(14:1(11Z)/14:1(11Z)) + Glycerol 3-phosphate => PGP(16:0/16:0) + Hydrogen Ion + Cytidine monophosphate; enzyme: CDP-diacylglycerol--glycerol-3-phosphate 3-phosphatidyltransferase (PGS1)
3. PGP(16:0/16:0) + water => phosphate + PG(16:0/16:0); enzyme: Phosphatidylglycerophosphatase GEP4, mitochondrial (GEP4)
4. PG(16:0/16:0) + CDP-DG(14:1(11Z)/18:1(9Z)) => Cytidine monophosphate + Hydrogen Ion + CL(14:1(11Z)/14:1(11Z)/14:1(11Z)/18:1(9Z)); enzyme: Cardiolipin synthase (CRD1)
5. CL(14:1(11Z)/14:1(11Z)/14:1(11Z)/18:1(9Z)) => 1-MLCL(0:0/16:0/16:0/16:0); enzyme: Cld1p (N1P9W4)
6. 2-MLCL(16:0/16:0/16:0/0:0) => CL(14:1(11Z)/14:1(11Z)/14:1(11Z)/18:1(9Z)); enzyme: Taz1p (N1NWI7)